Nitrogen metabolism in an organism or community that the file does not name
Subsystem of JX_bin_33_pep (JianfengLiu1/Biohydrogen_GEMs_iMeta), a genome-scale metabolic model of an organism or community that the file does not name. It holds 3 reactions and 3 genes.
The model file names no subsystems; reactions are grouped by the subsystem or pathway that their identifiers have in BiGG, VMH, KEGG or MetaCyc, so a group may be only a fragment of its pathway.

- Agmatine + H2O → N-Carbamoylputrescine + Ammonium in the cytosol. Agmatine deaminase (EC 3.5.3.12), encoded by JX_bin_33_GM001188.
- N-Carbamoylputrescine + 2 H2O + H+ → Bicarbonate + Ammonium + Putrescine in the cytosol. N-carbamoylputrescine amidohydrolase, encoded by JX_bin_33_GM001073 or JX_bin_33_GM001188.
- 5 H+ + 3 NADPH + Nitrite → 2 H2O + 3 NADP+ + Ammonium in the cytosol. Nitrite Reductase (NADPH) (EC 1.7.1.4), encoded by JX_bin_33_GM000197.

Genes: JX_bin_33_GM001188, JX_bin_33_GM001073, JX_bin_33_GM000197